SRR9206312.asm1 (Gibbons-Lab/2021_microbiome_course_data): Energy Production and Conversion
Organism: an organism or community that the file does not name
8 reactions and 7 genes.
The model file names no subsystems; reactions are grouped by the subsystem or pathway that their identifiers have in BiGG, VMH, KEGG or MetaCyc, so a group may be only a fragment of its pathway.

- H+ + Pyruvate + Thiamine diphosphate => CO2 + Hydroxy ethyl Thiamin diphosphate in the cytosol. Acetolactate synthase (EC 2.2.1.6), encoded by k141_23_30.
- Flavin adenine dinucleotide reduced + Menaquinone 7 => Flavin adenine dinucleotide oxidized + Menaquinol 7 in the cytosol. FADH2 dehydrogenase (menaquinone 7 as acceptor), encoded by k141_91_44.
- Isocitrate + Nicotinamide adenine dinucleotide phosphate <=> H+ + Nicotinamide adenine dinucleotide phosphate - reduced + Oxalosuccinate in the cytosol. Isocitrate:NADP+ oxidoreductase (decarboxylating), encoded by k141_121_32.
- H+ + Oxalosuccinate => 2-Oxoglutarate + CO2 in the cytosol. Oxalosuccinate carboxy-lyase (2-oxoglutarate-forming), encoded by k141_121_32.
- ATP + Sedoheptulose 7-phosphate => ADP + Sedoheptulose 1,7-bisphosphate + H+ in the cytosol. Phosphofructokinase (s7p), encoded by k141_121_24.
- H2O + Menaquinone 7 + Pyruvate => Acetate + CO2 + Menaquinol 7 in the cytosol. Pyruvate:menaquinone oxidoreductase, encoded by k141_27_42.
- Acetate + ATP + Coenzyme A => Acetyl-CoA + AMP + Diphosphate in the cytosol. Acetyl-CoA synthetase, encoded by k141_124_9.
- Flavin adenine dinucleotide oxidized + 2 H+ + Menaquinone 7 + Succinate => Flavin adenine dinucleotide reduced + Fumarate + Menaquinol 7 in the cytosol. Succinate dehydrogenase dehydrogenase (menaquinone 8 as acceptor), encoded by k141_24_42.

Genes: k141_23_30, k141_124_9, k141_91_44, k141_121_32, k141_121_24, k141_27_42, k141_24_42